One subsystem of SRR9274838.asm1 (Gibbons-Lab/2021_microbiome_course_data), a genome-scale metabolic model of an organism or community that the file does not name: 8 reactions and 8 genes.
The model file names no subsystems; reactions are grouped by the subsystem or pathway that their identifiers have in BiGG, VMH, KEGG or MetaCyc, so a group may be only a fragment of its pathway.

1. Adenylate kinase (d form)
   DAMP + DATP ⇌ 2 DADP  (cytosol)
   Genes: k141_166_66

2. ADPglucose diphosphatase, EC 3.6.1.13, 3.6.1.21, 3.6.1.9
   ADPglucose + H2O → AMP + D-Glucose 1-phosphate + 2 H+  (cytosol)
   Genes: k141_117_53

3. 3'-Phospho-5'-adenylyl sulfate 3'-phosphohydrolase, EC 3.1.3.7
   H2O + 3'-Phosphoadenylyl sulfate → Adenosine 5'-phosphosulfate + Phosphate  (cytosol)
   Genes: k141_135_25

4. Adenylate kinase
   CMP + CTP ⇌ 2 CDP  (cytosol)
   Genes: k141_166_66

5. Adenylate kinase
   CTP + DCMP ⇌ CDP + DCDP  (cytosol)
   Genes: k141_166_66

6. Nucleoside-diphosphatase (dUDP), EC 3.6.1.23
   DUDP + H2O → DUMP + H+ + Phosphate  (cytosol)
   Genes: k141_80_50

7. Nucleoside-diphosphate kinase (ATP dIDP), EC 2.7.4.6
   ATP + DIDP; 2'-deoxyinosine-5'-diphosphate(3-) ⇌ ADP + DITP(4-)  (cytosol)
   Genes: k141_166_66 or k141_201_13

8. Sulfate adenylyltransferase, EC 2.7.7.4
   ATP + H+ + Sulfate → Adenosine 5'-phosphosulfate + Diphosphate  (cytosol)
   Genes: k141_135_27 or (k141_135_28 and k141_135_29)

Subsystem: Nucleotides